AGORA2 Intestinimonas nov ERR171285: Butanoate metabolism
Organism: Intestinimonas nov ERR171285
10 reactions and 30 genes.
Reactions are grouped by the subsystem they have in other AGORA2 strains.

- 3-Butenoyl-CoA <-> crotonoyl-CoA(4-) in the cytoplasm. Vinylacetyl-CoA delta3-delta2-isomerase (EC 5.3.3.3), encoded by ERR171285.contigs.RAST.CDS.810.
- crotonoyl-CoA(4-) + H+ + NADH <-> Butanoyl-CoA + NAD+ in the cytoplasm. acyl-CoA dehydrogenase (butanoyl-CoA) (EC 1.3.8.1), encoded by ERR171285.contigs.RAST.CDS.881 or ERR171285.contigs.RAST.CDS.472 or ERR171285.contigs.RAST.CDS.3250 or ERR171285.contigs.RAST.CDS.2080 or ERR171285.contigs.RAST.CDS.880 or ERR171285.contigs.RAST.CDS.3123 or ERR171285.contigs.RAST.CDS.1940 or ERR171285.contigs.RAST.CDS.1214 or ERR171285.contigs.RAST.CDS.2397 or ERR171285.contigs.RAST.CDS.3164 or ERR171285.contigs.RAST.CDS.1630 or ERR171285.contigs.RAST.CDS.2240 or ERR171285.contigs.RAST.CDS.179 or ERR171285.contigs.RAST.CDS.1348 or ERR171285.contigs.RAST.CDS.293 or ERR171285.contigs.RAST.CDS.1719.
- Acetoacetate + Butanoyl-CoA <-> Acetoacetyl-CoA + Butyrate in the cytoplasm. butyrate---acetoacetate CoA-transferase (EC 2.8.3.9), encoded by ERR171285.contigs.RAST.CDS.1492 or ERR171285.contigs.RAST.CDS.1493.
- Acetoacetyl-CoA + Acetate <-> Acetoacetate + Acetyl-CoA in the cytoplasm. Acetyl-CoA:acetoacetyl-CoA transferase, reversible (EC 2.8.3.8), encoded by unknown gene and (ERR171285.contigs.RAST.CDS.3131 or ERR171285.contigs.RAST.CDS.478 or ERR171285.contigs.RAST.CDS.879 or ERR171285.contigs.RAST.CDS.219 or ERR171285.contigs.RAST.CDS.1344 or ERR171285.contigs.RAST.CDS.674).
- 4-Hydroxybutanoate + Acetyl-CoA <-> 4-Hydroxybutyryl-CoA + Acetate in the cytoplasm. acetyl-CoA: 4-hydroxybutanoate CoA transferase (EC 2.8.3.-), encoded by ERR171285.contigs.RAST.CDS.807.
- 4-Hydroxybutyryl-CoA <-> 3-Butenoyl-CoA + H2O in the cytoplasm. 3-hydroxybutyryl-CoA dehydratase (EC 4.2.1.55), encoded by ERR171285.contigs.RAST.CDS.810.
- Acetate + Butanoyl-CoA <-> Acetyl-CoA + Butyrate in the cytoplasm. Acetyl-CoA:butyrate-CoA transferase, reversible (EC 2.8.3.8), encoded by unknown gene and (ERR171285.contigs.RAST.CDS.478 or ERR171285.contigs.RAST.CDS.3131 or ERR171285.contigs.RAST.CDS.879 or ERR171285.contigs.RAST.CDS.674 or ERR171285.contigs.RAST.CDS.1344 or ERR171285.contigs.RAST.CDS.219).
- ATP + Butyrate <-> ADP + Butanoyl phosphate in the cytoplasm. Butyrate kinase, reversible (EC 2.7.2.7), encoded by ERR171285.contigs.RAST.CDS.873.
- Butanoyl-CoA + phosphate <-> Butanoyl phosphate + CoA in the cytoplasm. Phosphate butyryltransferase (EC 2.3.1.19), encoded by ERR171285.contigs.RAST.CDS.875.
- Acetoacetyl-CoA + H+ + NADPH -> (S)-3-hydroxybutanoyl-CoA(4-) + NADP+ in the cytoplasm. acetoacetyl-CoA reductase reversible, encoded by ERR171285.contigs.RAST.CDS.1625 or ERR171285.contigs.RAST.CDS.3107.